Unassigned in Bacteroides clarus YIT 12056
Subsystem of AGORA 1.03 Bacteroides clarus YIT 12056, a genome-scale metabolic model of Bacteroides clarus YIT 12056. It holds 4 reactions and 5 genes.

reaction | equation | compartment | EC | gene rule | PMID
OAADC: Oxaloacetate Decarboxylase | H+ + Oxaloacetate -> CO2 + pyruvate | cytosol | 1.1.1.38, 1.1.1.40, 4.1.1.3 | g.3280.peg.1353 or g.3280.peg.1173 or g.3280.peg.1579 | -
r0339: ATP:(R)-Glycerate 3-Phosphotransferase Ec:2.7.1.31 | ATP + D-glycerate -> 3-Phospho-D-glycerate + ADP + H+ | cytosol | - | g.3280.peg.3065 | -
r0422: Isocitrate:NADP+ Oxidoreductase (Decarboxylating) Ec:1.1.1.42 | Isocitrate + NADP+ <-> oxalatosuccinate(3-) + H+ + NADPH | cytosol | 1.1.1.42 | g.3280.peg.2651 | -
r0082: Oxalosuccinate:NADP+ Oxidoreductase (Decarboxylating) Ec:1.1.1.42 | oxalatosuccinate(3-) + H+ -> 2-Oxoglutarate + CO2 | cytosol | 1.1.1.42 | g.3280.peg.2651 | -